One subsystem of 1496.6000.PATRIC.KEGGprot.bhi (csbl/cdifficile_diet_interactions), a genome-scale metabolic model of an organism or community that the file does not name: 5 reactions and 15 genes.
The model file names no subsystems; reactions are grouped by the subsystem or pathway that their identifiers have in BiGG, VMH, KEGG or MetaCyc, so a group may be only a fragment of its pathway.
The model names genes by KEGG entries, such as cdf:CD630_22060. These are probably homologs, not this organism's own genes.

reaction | equation | compartment | EC | gene rule | PMID
D-Glucuronolactone:NAD+ oxidoreductase | Glucurone + 2 H2O + NAD <=> D-Glucarate + NADH + 3 H+ | cytosol | 1.2.1.3 | cdf:CD630_22060 | -
rxn07486 | L-Ascorbate + Protein N-pros-phosphohistidine <=> L-Ascorbate 6-phosphate + Protein histidine | cytosol | 2.7.1.69 | dpm:FNV33_02195 or crn:CAR_c15250 or cdf:CD630_36300 or sga:GALLO_2114 or stb:SGPB_1907 or jpo:G7058_03720 or cdf:CD630_36290 or pdc:CDIF630_02804 or bcir:C2I06_15950 or cdf:CD630_25550 or pih:UB51_09680 | -
5-Dehydro-4-deoxy-D-glucarate tartronate-semialdehyde-lyase | 5-Dehydro-4-deoxy-D-glucarate <=> Pyruvate + Tartronate semialdehyde | cytosol | 4.1.2.20 | cdc:CD196_1881 | -
rxn02346 | Pyruvate + Tartronate semialdehyde <=> 2-Dehydro-3-deoxy-D-glucarate | cytosol | 4.1.2.20 | cdc:CD196_1881 | -
L-Galactose:Nad+ 1-Oxidoreductase | L-Galactose + NAD <=> L-Galactono-1,4-lactone + NADH + H+ | cytosol | 1.1.1.122, 1.1.1.316 | rxy:Rxyl_3006 or pbk:Back11_08380 | -

Genes: cdf:CD630_22060, dpm:FNV33_02195, crn:CAR_c15250, cdf:CD630_36300, sga:GALLO_2114, stb:SGPB_1907, jpo:G7058_03720, cdf:CD630_36290, pdc:CDIF630_02804, bcir:C2I06_15950, cdf:CD630_25550, pih:UB51_09680, cdc:CD196_1881, rxy:Rxyl_3006, pbk:Back11_08380

Subsystem: Ascorbate and aldarate metabolism